One subsystem of Model Exported from COBRA Toolbox (emilpaulitz/PCM), a genome-scale metabolic model of an organism or community that the file does not name: 12 reactions and 8 genes.

- NADP+ + Reduced FMN <-> NADPH + H+, proton + FMN; Riboflavin-5-phosphate in the chloroplast. FMNH2:NADP+ oxidoreductase (EC 1.5.1.38, 1.5.1.39), encoded by Potri.007G057200 or Potri.005G112900. Evidence and GPR from Uniprot or BRENDA
- H2O, water + FMN; Riboflavin-5-phosphate -> Orthophosphate + 2 H+, proton + Riboflavin in the chloroplast. FMN phosphatase; 3.1.3.102, encoded by LOC117912909.
- 4 H2O, water + Guanosine triphosphate <-> 2 Orthophosphate + Formate + H+, proton + 2,5-Diamino-6-(5-phospho-D-ribosylamino)pyrimidin-4(3H)-one in the chloroplast. GTP 7,8-8,9-dihydrolase (diphosphate-forming) (EC 3.5.4.25), encoded by LOC117911378 or LOC117915875.
- H2O, water + 5-Amino-6-(5'-phospho-D-ribitylamino)uracil <-> Orthophosphate + 2 H+, proton + 5-Amino-6-(1-D-ribitylamino)uracil in the chloroplast. 5-amino-6-(5-phospho-D-ribitylamino)uracil phosphohydrolase (EC 3.1.3.104), encoded by LOC117933882.
- H+, proton + Ribulose 5-phosphate -> Formate + L-3,4-Dihydroxybutan-2-one 4-phosphate in the chloroplast. D-ribulose 5-phosphate formate-lyase (L-3,4-dihydroxybutan-2-one 4-phosphate-forming) (EC 4.1.99.12), no gene assigned.
- 5-Amino-6-(1-D-ribitylamino)uracil + L-3,4-Dihydroxybutan-2-one 4-phosphate <-> 2 H2O, water + Orthophosphate + 2 H+, proton + 6,7-Dimethyl-8-(D-ribityl)lumazine in the chloroplast. lumazine synthase; 2.5.1.78, encoded by LOC117915048 or lcl_NC_048435.1_prot_XP_034686492.1_2090.
- H2O, water + H+, proton + 2,5-Diamino-6-(5-phospho-D-ribosylamino)pyrimidin-4(3H)-one -> Ammonia + 5-Amino-6-(5'-phosphoribosylamino)uracil in the chloroplast. diaminohydroxyphosphoribosylaminopyrimidine deaminase; 3.5.4.26, no gene assigned.
- NADPH + H+, proton + 5-Amino-6-(5'-phosphoribosylamino)uracil -> NADP+ + 5-Amino-6-(5'-phospho-D-ribitylamino)uracil in the chloroplast. aminodioxyphosphoribosylaminopyrimidine reductase; 1.1.1.193, no gene assigned.
- Adenosine 5-triphosphate + H+, proton + Riboflavin -> Adenosine 5-diphosphate + FMN; Riboflavin-5-phosphate in the chloroplast. riboflavin kinase; 2.7.1.26, no gene assigned.
- Adenosine 5-triphosphate + H+, proton + FMN; Riboflavin-5-phosphate -> Diphosphate, Pyrophosphate + FAD; Flavin adenine dinucleotide in the chloroplast. FAD synthase; 2.7.7.2, no gene assigned.
- 2 6,7-Dimethyl-8-(D-ribityl)lumazine -> 5-Amino-6-(1-D-ribitylamino)uracil + Riboflavin in the chloroplast. riboflavin synthase; 2.5.1.9, no gene assigned.
- Riboflavin [chloroplast] -> Riboflavin [cytosol]. riboflavin transporter, no gene assigned. Riboflavin produced in chloroplasts and metabolized in plastid, cytosol, mitochondrion according to Sandoval et al 2008 ( 10.1074/jbc.M803416200 )

Genes: LOC117911378, LOC117915875, LOC117933882, LOC117915048, lcl_NC_048435.1_prot_XP_034686492.1_2090, LOC117912909, Potri.007G057200, Potri.005G112900

Subsystem: Riboflavin metabolism